Reactions with no subsystem in an organism or community that the file does not name (part 1 of 4)
Subsystem of Model Exported from COBRA Toolbox (HerbertYao/algal-pcFBA), a genome-scale metabolic model of an organism or community that the file does not name. It holds 507 reactions and 369 genes.

1. succinate-semialdehyde dehydrogenase (nad+), EC 1.2.1.24
   H2O + NAD+ + Succinate semialdehyde → 2 H+ + Reduced nicotinamide adenine dinucleotide + Succinate  (chloroplast)
   Genes: CHLREDRAFT_118012

2. glutamate synthase (nadh), EC 1.4.1.14
   2-Oxoglutarate + L-Glutamine + H+ + Reduced nicotinamide adenine dinucleotide → 2 L-Glutamate + NAD+  (chloroplast)
   Genes: CHLREDRAFT_123659

3. aspartate aminotransferase, EC 2.6.1.1
   2-Oxoglutarate + L-Aspartate ⇌ L-Glutamate + Oxaloacetate  (chloroplast)
   Genes: CHLREDRAFT_103841 or CHLREDRAFT_146923 or CHLREDRAFT_129557 or CHLREDRAFT_186959 or CHLREDRAFT_118364

4. Glutamine synthetase, cytosol, EC 6.3.1.2
   Adenosine 5'-triphosphate + L-Glutamate + Ammonia → Adenosine 5'-diphosphate + L-Glutamine + Orthophosphate  (chloroplast)
   Genes: CHLREDRAFT_191968 or CHLREDRAFT_193044 or CHLREDRAFT_133971

5. phosphoglycerate kinase, EC 2.7.2.3
   D-Glycerate 3-phosphate + Adenosine 5'-triphosphate ⇌ Adenosine 5'-diphosphate + 1,3-Bisphospho-D-glycerate  (chloroplast)
   Genes: CHLREDRAFT_132210

6. pyruvate kinase, chloroplast, EC 2.7.1.40
   Adenosine 5'-diphosphate + H+ + Phosphoenolpyruvate → Adenosine 5'-triphosphate + Pyruvate  (chloroplast)
   Genes: CHLREDRAFT_136854 or CHLREDRAFT_192294

7. aspartate kinase, EC 2.7.2.4, 1.1.1.3
   L-Aspartate + Adenosine 5'-triphosphate → Adenosine 5'-diphosphate + 4-Phospho-L-aspartate  (chloroplast)
   Genes: CHLREDRAFT_196925 or CHLREDRAFT_161455

8. aspartate-semialdehyde dehydrogenase, EC 1.2.1.11
   4-Phospho-L-aspartate + H+ + Reduced nicotinamide adenine dinucleotide phosphate → L-Aspartate 4-semialdehyde + NADP+ + Orthophosphate  (chloroplast)
   Genes: CHLREDRAFT_148810

9. homoserine dehydrogenase, EC 1.1.1.3
   L-Aspartate 4-semialdehyde + H+ + Reduced nicotinamide adenine dinucleotide phosphate ⇌ L-Homoserine + NADP+  (chloroplast)
   Genes: CHLREDRAFT_196925

10. atp:l-homoserine o-phosphotransferase, EC 2.7.1.39
   Adenosine 5'-triphosphate + L-Homoserine → Adenosine 5'-diphosphate + H+ + O-Phospho-L-homoserine  (chloroplast)
   Genes: CHLREDRAFT_196926

11. cystathionine gamma-synthase, EC 2.5.1.48
   L-Cysteine + O-Phospho-L-homoserine → L-Cystathionine + Orthophosphate  (chloroplast)
   Genes: CHLREDRAFT_24268

12. cystathionine beta-lyase, EC 4.4.1.8
   L-Cystathionine + H2O → H+ + L-Homocysteine + Ammonia + Pyruvate  (chloroplast)
   Genes: CHLREDRAFT_260

13. d-serine ammonia-lyase, EC 4.3.1.18
   D-Serine ⇌ H+ + Ammonia + Pyruvate  (chloroplast)
   Genes: CHLREDRAFT_24355

14. acetolactate synthase, EC 2.2.1.6
   2-Oxobutanoate + H+ + Pyruvate → (S)-2-Aceto-2-hydroxybutanoate + CO2  (chloroplast)
   Genes: CHLREDRAFT_138180

15. ketol-acid reductoisomerase, EC 1.1.1.86
   (S)-2-Aceto-2-hydroxybutanoate + H+ + Reduced nicotinamide adenine dinucleotide phosphate → (R)-2,3-Dihydroxy-3-methylpentanoate + NADP+  (chloroplast)
   Genes: CHLREDRAFT_140839

16. dihydroxy-acid dehydratase, EC 4.2.1.9
   (R)-2,3-Dihydroxy-3-methylpentanoate → (S)-3-Methyl-2-oxopentanoic acid + H2O  (chloroplast)
   Genes: CHLREDRAFT_129639 or CHLREDRAFT_106740

17. branched-chain-amino-acid transaminase, EC 2.6.1.42
   (S)-3-Methyl-2-oxopentanoic acid + L-Glutamate → 2-Oxoglutarate + L-Isoleucine  (chloroplast)
   Genes: CHLREDRAFT_187392

18. glutamate synthase (ferredoxin), EC 1.4.7.1
   2-Oxoglutarate + 2 Reduced ferredoxin + L-Glutamine + 2 H+ → 2 Oxidized ferredoxin + 2 L-Glutamate  (chloroplast)
   Genes: CHLREDRAFT_140487

19. Ferredoxin:NADP+ oxidoreductase, EC 1.18.1.2
   2 Oxidized ferredoxin + Reduced nicotinamide adenine dinucleotide phosphate → 2 Reduced ferredoxin + H+ + NADP+  (chloroplast)
   Genes: CHLREDRAFT_195553

20. ferredoxin---nitrite reductase, EC 1.7.7.1
   6 Reduced ferredoxin + 7 H+ + Nitrite → 6 Oxidized ferredoxin + 2 H2O + Ammonia  (chloroplast)
   Genes: CHLREDRAFT_192085

21. sulfite reductase (ferredoxin), EC 1.8.7.1
   6 Reduced ferredoxin + 8 H+ + Sulfite → 6 Oxidized ferredoxin + 3 H2O + Hydrogen sulfide  (chloroplast)
   Genes: CHLREDRAFT_206154

22. cysteine synthase, EC 2.5.1.47
   O-Acetyl-L-serine + Hydrogen sulfide → Acetate + L-Cysteine + H+  (chloroplast)
   Genes: CHLREDRAFT_189320 or CHLREDRAFT_196485

23. cysteine synthase, EC 2.5.1.47
   O-Acetyl-L-serine + Thiosulfate ⇌ Acetate + H+ + S-Sulfo-L-cysteine  (chloroplast)
   Genes: CHLREDRAFT_189320 or CHLREDRAFT_196485

24. cysteine synthase, EC 2.5.1.47
   O-Acetyl-L-serine + Hydrogen selenide ⇌ Acetate + 2 H+ + Selenocysteine  (chloroplast)
   Genes: CHLREDRAFT_189320 or CHLREDRAFT_196485

25. acetate---coa ligase / acetyl-coa synthetase(cyto), EC 6.2.1.1
   Acetate + Adenosine 5'-triphosphate + CoA → Acetyl coenzyme A + Adenosine 5'-monophosphate + Diphosphate  (chloroplast)
   Genes: CHLREDRAFT_139750 or CHLREDRAFT_196409

26. serine o-acetyltransferase, EC 2.3.1.30
   Acetyl coenzyme A + L-Serine → O-Acetyl-L-serine + CoA  (chloroplast)
   Genes: CHLREDRAFT_205984

27. malate synthase, EC 2.3.3.9
   Acetyl coenzyme A + Glyoxalate + H2O → CoA + H+ + L-Malate  (chloroplast)
   Genes: CHLREDRAFT_196328

28. malate dehydrogenase (oxaloacetate-decarboxylating) (nadp+), EC 1.1.1.38, 1.1.1.40
   L-Malate + NADP+ ⇌ CO2 + Reduced nicotinamide adenine dinucleotide phosphate + Pyruvate  (chloroplast)
   Genes: CHLREDRAFT_147722

29. glutamate synthase (nadph), EC 1.4.1.13
   2-Oxoglutarate + L-Glutamine + H+ + Reduced nicotinamide adenine dinucleotide phosphate → 2 L-Glutamate + NADP+  (chloroplast)
   Genes: CHLREDRAFT_123659 or CHLREDRAFT_140487

30. glutamate decarboxylase, EC 4.1.1.15
   L-Glutamate + H+ → CO2 + 4-Aminobutanoate  (chloroplast)
   Genes: CHLREDRAFT_175809

31. acetylornithine transaminase, EC 2.6.1.11
   2-Acetamido-5-oxopentanoate + L-Glutamate ⇌ N2-Acetyl-L-ornithine + 2-Oxoglutarate  (chloroplast)
   Genes: CHLREDRAFT_139007

32. glutamate dehydrogenase (nadp+), EC 1.4.1.4
   L-Glutamate + H2O + NADP+ ⇌ 2-Oxoglutarate + 2 H+ + Reduced nicotinamide adenine dinucleotide phosphate + Ammonia  (chloroplast)
   Genes: CHLREDRAFT_137469 or CHLREDRAFT_140487 or CHLREDRAFT_123659
   Note: Reactions set to irreversible to correct high negative flux

33. aspartate transaminase, EC 2.6.1.1
   2-Oxoglutarate + L-Cysteate ⇌ 3-Sulfopyruvate + L-Glutamate  (chloroplast)
   Genes: CHLREDRAFT_103841 or CHLREDRAFT_146923 or CHLREDRAFT_129557 or CHLREDRAFT_186959 or CHLREDRAFT_118364

34. phosphoserine transaminase, EC 2.6.1.52
   3-Phosphonooxypyruvate + L-Glutamate ⇌ 2-Oxoglutarate + O-Phospho-L-serine  (chloroplast)
   Genes: CHLREDRAFT_78757

35. aspartate aminotransferase, glutamate forming, EC 2.6.1.1
   3-Sulfino-L-alanine + 2-Oxoglutarate → 3-Sulfinopyruvate + L-Glutamate  (chloroplast)
   Genes: CHLREDRAFT_186959

36. 3-sulfinopyruvate hydrolase (spontaneous), chloroplast
   3-Sulfinopyruvate + H2O → H+ + Pyruvate + Sulfite  (chloroplast)

37. 4-hydroxy-tetrahydrodipicolinate synthase, EC 4.3.3.7
   L-Aspartate 4-semialdehyde + Pyruvate → (4S)-4-hydroxy-2,3,4,5-tetrahydro-(2S)-dipicolinate + H2O + H+  (chloroplast)
   Genes: CHLREDRAFT_126518

38. Pyruvate dehydrogenase complex, EC 1.2.4.1, 2.3.1.12, 1.8.1.4
   CoA + NAD+ + Pyruvate → Acetyl coenzyme A + CO2 + Reduced nicotinamide adenine dinucleotide  (chloroplast)
   Genes: (CHLREDRAFT_190446 or CHLREDRAFT_193810) and (CHLREDRAFT_120516 or CHLREDRAFT_205763 or CHLREDRAFT_57890) and (CHLREDRAFT_176774 or CHLREDRAFT_187285 or CHLREDRAFT_196500 or CHLREDRAFT_145987 or CHLREDRAFT_149709)
   Note: Lumped rxn for (Pyruvate dehydrogenase [E1 alpha AND E1 beta AND E2 reaction AND E3 reaction])

39. Acetyl transacylase, EC 2.3.1.38
   Acetyl coenzyme A + Acyl-carrier protein → Acetyl-[acp] + CoA  (chloroplast)
   Genes: CHLREDRAFT_138664
   Note: GAP FILL; No references. Neighboring reactions and Subcellular localization prediction methods and indicate that the reaction most likely takes place in the chloroplast. Gene matches with C. reinhardtii were identified. Genes from C. reinhardtii.GPR from iRC1080

40. 3-oxoacyl-[acyl-carrier-protein] synthase (C4:0 forming), EC 2.3.1.41
   Acetyl-[acp] + H+ + Malonyl-[acp] → Acetoacetyl-[acp] + Acyl-carrier protein + CO2  (chloroplast)
   Genes: CHLREDRAFT_139619

41. 3-oxoacyl-[acyl-carrier-protein] reductase [(n-c4:0)], EC 1.1.1.100
   Acetoacetyl-[acp] + H+ + Reduced nicotinamide adenine dinucleotide phosphate ⇌ (3R)-3-Hydroxybutanoyl-[acp] + NADP+  (chloroplast)
   Genes: CHLREDRAFT_154431 or CHLREDRAFT_141876 or CHLREDRAFT_174902 or CHLREDRAFT_114298 or CHLREDRAFT_171720 or CHLREDRAFT_103881

42. 3-hydroxyacyl-[acyl-carrier-protein] dehydratase, EC 4.2.1.59
   (3R)-3-Hydroxybutanoyl-[acp] → But-2-enoyl-[acp] + H2O  (chloroplast)
   Genes: CHLREDRAFT_102512

43. enoyl-[acyl-carrier-protein] reductase (nadh), EC 1.3.1.9
   But-2-enoyl-[acp] + H+ + Reduced nicotinamide adenine dinucleotide → Butyryl-[acp] + NAD+  (chloroplast)
   Genes: CHLREDRAFT_122688

44. beta-ketoacyl-[acyl-carrier-protein] synthase i, EC 2.3.1.41
   Butyryl-[acp] + H+ + Malonyl coenzyme A → 3-Oxohexanoyl-[acp] + CO2 + CoA  (chloroplast)
   Genes: CHLREDRAFT_119728 or CHLREDRAFT_139619

45. 3-oxoacyl-[acyl-carrier-protein] reductase [(n-c6:0)], EC 1.1.1.100
   3-Oxohexanoyl-[acp] + H+ + Reduced nicotinamide adenine dinucleotide phosphate ⇌ (R)-3-Hydroxyhexanoyl-[acp] + NADP+  (chloroplast)
   Genes: CHLREDRAFT_103881 or CHLREDRAFT_171720 or CHLREDRAFT_114298 or CHLREDRAFT_174902 or CHLREDRAFT_141876 or CHLREDRAFT_154431

46. 3-hydroxyacyl-[acyl-carrier-protein] dehydratase  [(n-c6:0)], EC 4.2.1.59
   (R)-3-Hydroxyhexanoyl-[acp] → trans-Hex-2-enoyl-[acp] + H2O  (chloroplast)
   Genes: CHLREDRAFT_102512

47. enoyl-[acyl-carrier-protein] reductase (nadh)[n-c6:0], EC 1.3.1.9
   trans-Hex-2-enoyl-[acp] + H+ + Reduced nicotinamide adenine dinucleotide → Hexanoyl-[acp] + NAD+  (chloroplast)
   Genes: CHLREDRAFT_122688

48. hexanoyl-[acyl-carrier protein]:malonyl-[acyl-carrier-protein] C-acyltransferase (decarboxylating), EC 2.3.1.41
   H+ + Hexanoyl-[acp] + Malonyl-[acp] → Acyl-carrier protein + CO2 + 3-Oxooctanoyl-[acp]  (chloroplast)
   Genes: CHLREDRAFT_119728

49. malonyl-coa:[acyl-carrier-protein] s-malonyltransferase/ malonyl-coa:acp-trans-acylase, EC 2.3.1.39
   Acyl-carrier protein + Malonyl coenzyme A ⇌ CoA + Malonyl-[acp]  (chloroplast)
   Genes: CHLREDRAFT_196903 or CHLREDRAFT_101671

50. 3-oxoacyl-[acyl-carrier-protein] synthase (n-C10:0), EC 2.3.1.41
   H+ + Malonyl-[acp] + Octanoyl-[acp] → Acyl-carrier protein + CO2 + 3-Oxodecanoyl-[acp]  (chloroplast)
   Genes: CHLREDRAFT_119728

51. long-chain-fatty-acid-[acyl-carrier-protein] ligase (14:0), EC 6.2.1.20
   Acyl-carrier protein + Adenosine 5'-triphosphate + Tetradecanoate → Adenosine 5'-monophosphate + Myristoyl-[acp] + Diphosphate  (chloroplast)
   Note: GAP FILL; No references. Prdicted by pathway Tools. Neighboring reactions indicate likeliness of this reaction to be present in Nannochloropsis gaditana. No evidence from Literrature

52. phenylalanine racemase (atp-hydrolysing), EC 5.1.1.11
   Adenosine 5'-triphosphate + H2O + L-Phenylalanine ⇌ Adenosine 5'-monophosphate + H+ + D-Phenylalanine + Diphosphate  (chloroplast)
   Genes: CHLREDRAFT_196903

53. enoyl-[acyl-carrier-protein] reductase (nadph, re-specific), EC 1.3.1.39
   H+ + Reduced nicotinamide adenine dinucleotide phosphate + trans-Tetradec-2-enoyl-[acp] ⇌ Myristoyl-[acp] + NADP+  (chloroplast)
   Genes: CHLREDRAFT_122688

54. beta-ketoacyl-[acyl-carrier-protein] synthase i, EC 2.3.1.41
   Myristoyl-[acp] + H+ + Malonyl coenzyme A → CO2 + CoA + 3-Oxohexadecanoyl-[acp]  (chloroplast)
   Genes: CHLREDRAFT_119728 or CHLREDRAFT_139619

55. 3-oxoacyl-[acyl-carrier-protein] reductase, EC 1.1.1.100
   H+ + Reduced nicotinamide adenine dinucleotide phosphate + 3-Oxohexadecanoyl-[acp] ⇌ (3R)-3-Hydroxypalmitoyl-[acp] + NADP+  (chloroplast)
   Genes: CHLREDRAFT_103881 or CHLREDRAFT_171720 or CHLREDRAFT_114298 or CHLREDRAFT_174902 or CHLREDRAFT_141876 or CHLREDRAFT_154431

56. 3-hydroxyacyl-[acyl-carrier-protein] dehydratase, EC 4.2.1.59
   (3R)-3-Hydroxypalmitoyl-[acp] ⇌ trans-Hexadec-2-enoyl-[acp] + H2O  (chloroplast)
   Genes: CHLREDRAFT_102512

57. enoyl-[acyl-carrier-protein] reductase (nadh), EC 1.3.1.9
   trans-Hexadec-2-enoyl-[acp] + H+ + Reduced nicotinamide adenine dinucleotide → hexadecanoyl-[acp] + NAD+  (chloroplast)
   Genes: CHLREDRAFT_122688

58. acyl-[acyl-carrier-protein] delta9-desaturase ((9Z)-n-C16:1), EC 1.14.19.2
   hexadecanoyl-[acp] + Reduced ferredoxin + 2 H+ + Oxygen → Hexadecenoyl-[acp] + Oxidized ferredoxin + 2 H2O  (chloroplast)
   Genes: CHLREDRAFT_205753

59. hexadecenoyl-[acyl-carrier protein] hydrolase, EC 3.1.2.14
   Hexadecenoyl-[acp] + H2O → Acyl-carrier protein + palmitoleate + H+  (chloroplast)
   Genes: CHLREDRAFT_173519

60. Long-chain acyl-CoA synthetase (n-C16 1), EC 6.2.1.3
   Adenosine 5'-triphosphate + palmitoleate + CoA → Adenosine 5'-monophosphate + hexadecenoyl-CoA + Diphosphate  (chloroplast)
   Genes: CHLREDRAFT_113763 or CHLREDRAFT_123147 or CHLREDRAFT_196903 or CHLREDRAFT_188925

61. glycerol-3-phosphate: acyl-coa acyltransferase C16:1(9Z), EC 2.3.1.15
   hexadecenoyl-CoA + sn-Glycerol 3-phosphate → 1-9-Hexadecenoyl-sn-glycerol 3-phosphate + CoA  (chloroplast)

62. 1-acylglycerol-3-phosphate o-acyltransferase (n-C16:1), EC 2.3.1.51
   1-9-Hexadecenoyl-sn-glycerol 3-phosphate + Hexadecenoyl-[acp] → Acyl-carrier protein + Phosphatidate (16:1)  (chloroplast)
   Genes: CHLREDRAFT_189038

63. Phosphatidate phosphatase (n-C16 1), EC 3.1.3.4
   H2O + Phosphatidate (16:1) → 1,2-Diacyl-sn-glycerol (C16:1) + Orthophosphate  (chloroplast)
   Genes: COBRAProtein755 [CHLREDRAFT_108112]
   Note: GAP FILL; No references. Neighboring reactions and Subcellular localization prediction methods and indicate that the reaction most likely takes place in the cytosol or chloroplast. Gene matches with C. reinhardtii were identified. Genes from C. reinhardtii.

64. sulfoquinovosyltransferase  (n-C16 1), EC 2.4.1.-
   1,2-Diacyl-sn-glycerol (C16:1) + UDP-6-sulfoquinovose → Sulfoquinovosyl diacylglycerol (C16:1) + Uridine 5'-diphosphate  (chloroplast)
   Genes: COBRAProtein772 [CHLREDRAFT_116277]

65. Chlamydomonas SQDG pool formation
   Sulfoquinovosyl diacylglycerol (C14:0) + 25 Sulfoquinovosyl diacylglycerol (C16:0) + 2 Sulfoquinovosyl diacylglycerol (C16:1) + 14 Sulfoquinovosyl diacylglycerol (C18:0) + 3 Sulfoquinovosyl diacylglycerol (C18:1) + 3 Sulfoquinovosyl diacylglycerol (C18:2) + 27 Sulfoquinovosyl diacylglycerol (C18:3) + Sulfoquinovosyl diacylglycerol (C20:4) + 20 Sulfoquinovosyl diacylglycerol (C20:5) + 4 Sulfoquinovosyl diacylglycerol (C22:6) → Chlamydomonas SQDG  (chloroplast)

66. Chlamydomonas chloroplast membrane lipid pool formation
   0.36 Chlamydomonas DGDG + Chlamydomonas MGDG + 0.24 Chlamydomonas SQDG → Chlamydomonas chloroplast membrane lipid fraction  (chloroplast)

67. Chlamydomonas membrane -> Chloroplast membrane fraction
   Chlamydomonas chloroplast membrane lipid fraction → Chloroplast membrane fraction  (chloroplast)

68. Chlamydomonas chloroplast biomass
   10 Adenosine 5'-triphosphate + Chlamydomonas chloroplast membrane lipid fraction + Chlamydomonas chloroplast protein + Chlamydomonas pigment fraction + 5 H2O + 5 H+ + 5 Reduced nicotinamide adenine dinucleotide phosphate + 2.5 Oxygen → 10 Adenosine 5'-diphosphate + 5 NADP+ + 10 Orthophosphate  (chloroplast)

69. Same as @Chl_bio, but expanded
   0.00252649 alpha-Carotene + 0.234815 L-Alanine + 0.127811 L-Arginine + 0.0564746 L-Asparagine + 0.0579607 L-Aspartate + 0.0297235 Adenosine 5'-triphosphate + 0.0391458 beta-Carotene + 0.00107004 Chlamydomonas DGDG + 0.297235 Chlorophyll a + 0.147666 Chlorophyll b + 0.00297235 Chlamydomonas MGDG + 0.000713363 Chlamydomonas SQDG + 0.00297235 L-Cysteine + 0.0683639 L-Glutamine + 0.0683639 L-Glutamate + 0.0891704 Glycine + 0.0148617 H2O + 0.0148617 H+ + 0.00297235 L-Histidine + 0.0267511 L-Isoleucine + 0.0713363 L-Leucine + 0.0496084 Lutein + 0.0148617 L-Lysine + 0.00297235 L-Methionine + 0.0148617 Reduced nicotinamide adenine dinucleotide phosphate + 0.0214306 Neoxanthin + 0.00743086 Oxygen + 0.0297235 L-Phenylalanine + 0.0401267 L-Proline + 0.0178341 L-Serine + 0.0713363 L-Threonine + 0.00297235 L-Tryptophan + 0.00297235 L-Tyrosine + 0.0505299 L-Valine + 0.0274942 Violaxanthin → 0.0297235 Adenosine 5'-diphosphate + 0.0148617 NADP+ + 0.0297235 Orthophosphate  (chloroplast)

70. atp:pyruvate 2-o-phosphotransferase, EC 2.7.1.40
   H+ + Phosphoenolpyruvate + Uridine 5'-diphosphate → Pyruvate + Uridine 5'-triphosphate  (chloroplast)
   Genes: CHLREDRAFT_136854 or CHLREDRAFT_192294

71. methylisocitrate lyase, EC 4.1.3.30
   (2S,3R)-3-Hydroxybutane-1,2,3-tricarboxylate ⇌ Pyruvate + Succinate  (chloroplast)
   Genes: CHLREDRAFT_104431

72. pyruvate, phosphate dikinase, EC 2.7.9.1
   Adenosine 5'-triphosphate + Orthophosphate + Pyruvate → Adenosine 5'-monophosphate + H+ + Phosphoenolpyruvate + Diphosphate  (chloroplast)
   Genes: CHLREDRAFT_196616

73. 3-phosphoshikimate 1-carboxyvinyltransferase, EC 2.5.1.19
   Phosphoenolpyruvate + Shikimate 5-phosphate → 5-O-(1-Carboxyvinyl)-3-phosphoshikimate + Orthophosphate  (chloroplast)
   Genes: CHLREDRAFT_196935 or CHLREDRAFT_133088

74. Chorismate synthase, EC 4.2.3.5
   5-O-(1-Carboxyvinyl)-3-phosphoshikimate → Chorismate + Orthophosphate  (chloroplast)

75. chorismate mutase, EC 5.4.99.5
   Chorismate → Prephenate  (chloroplast)
   Genes: CHLREDRAFT_196317

76. aspartate---prephenate aminotransferase, EC 2.6.1.78
   L-Arogenate + Oxaloacetate ⇌ L-Aspartate + Prephenate  (chloroplast)
   Genes: CHLREDRAFT_118364

77. adenylosuccinate synthase, EC 6.3.4.4
   L-Aspartate + Guanosine 5-triphosphate + Inosinic acid → N6-(1,2-Dicarboxyethyl)AMP + Guanosine 5'-diphosphate + 2 H+ + Orthophosphate  (chloroplast)
   Genes: CHLREDRAFT_196727

78. atp:pyruvate 2-o-phosphotransferase, EC 2.7.1.40
   Guanosine 5'-diphosphate + H+ + Phosphoenolpyruvate → Guanosine 5-triphosphate + Pyruvate  (chloroplast)
   Genes: CHLREDRAFT_136854 or CHLREDRAFT_192294

79. Adenosyl cobinamide phosphate guanyltransferase, EC 2.7.1.156
   Adenosyl cobinamide phosphate + Guanosine 5-triphosphate + H+ → adenosylcobinamide-GDP + Diphosphate  (chloroplast)

80. adenosylcobinamide-GDP ribazoletransferase, EC 2.7.8.26
   adenosylcobinamide-GDP + alpha-Ribazole 5'-phosphate → Adenosylcobalamin 5'-phosphate + Guanosine 5'-phosphate + H+  (chloroplast)
   Genes: CHLREDRAFT_146651

81. gtp cyclohydrolase ii, EC 3.5.4.25
   Guanosine 5-triphosphate + 3 H2O → 2,5-Diamino-6-(1-D-ribosylamino)pyrimidin-4(3H)-one 5'-phosphate + Formate + 2 H+ + Diphosphate  (chloroplast)
   Genes: CHLREDRAFT_102099 or CHLREDRAFT_163238

82. diaminohydroxyphosphoribosylaminopyrimidine deaminase, EC 3.5.4.26
   2,5-Diamino-6-(1-D-ribosylamino)pyrimidin-4(3H)-one 5'-phosphate + H2O → 5-Amino-6-(5-phosphoribosylamino)uracil + Ammonia  (chloroplast)
   Genes: CHLREDRAFT_103066

83. 5-amino-6-(5-phosphoribosylamino)uracil reductase, EC 1.1.1.193
   5-Amino-6-(5-phosphoribosylamino)uracil + H+ + Reduced nicotinamide adenine dinucleotide phosphate → 5-Amino-6-(5-phospho-D-ribitylamino)uracil + NADP+  (chloroplast)
   Genes: CHLREDRAFT_103066

84. pyrimidine phosphatase, EC 3.1.3.-
   5-Amino-6-(5-phospho-D-ribitylamino)uracil + H2O → 5-Amino-6-(D-ribitylamino)uracil + Orthophosphate  (chloroplast)
   Note: GAP FILL; No references. Prdicted by pathway Tools. Neighboring reactions indicate likeliness of this reaction to be present in Nannochloropsis gaditana. No evidence from Literrature

85. 6,7-dimethyl-8-ribityllumazine synthase, EC 2.5.1.78
   5-Amino-6-(D-ribitylamino)uracil + L-3,4-Dihydroxybutan-2-one 4-phosphate → 6,7-Dimethyl-8-(D-ribityl)lumazine + 2 H2O + H+ + Orthophosphate  (chloroplast)
   Genes: CHLREDRAFT_118751

86. riboflavin synthase, EC 2.5.1.9
   2 6,7-Dimethyl-8-(D-ribityl)lumazine + H+ → 5-Amino-6-(D-ribitylamino)uracil + Riboflavin  (chloroplast)
   Genes: CHLREDRAFT_25877 or CHLREDRAFT_206042

87. riboflavin kinase, EC 2.7.1.26
   Adenosine 5'-triphosphate + Riboflavin → Adenosine 5'-diphosphate + Riboflavin-5-phosphate + H+  (chloroplast)
   Genes: CHLREDRAFT_128353

88. fad synthetase, EC 2.7.7.2
   Adenosine 5'-triphosphate + Riboflavin-5-phosphate + 2 H+ → Flavin adenine dinucleotide + Diphosphate  (chloroplast)
   Genes: CHLREDRAFT_13453 or CHLREDRAFT_128353

89. fmn reductase (nadph), EC 1.5.1.38, 1.5.1.39
   Riboflavin-5-phosphate + 2 H+ + Reduced nicotinamide adenine dinucleotide phosphate → Reduced FMN + NADP+  (chloroplast)

90. cob(II)yrinic acid a,c-diamide reductase, EC 1.16.8.1
   2 Cob(II)yrinate diamide + Reduced FMN → 2 Cob(I)yrinate diamide + Riboflavin-5-phosphate + 3 H+  (chloroplast)

91. acetolactate synthase, EC 2.2.1.6
   H+ + 2 Pyruvate → (S)-2-Acetolactate + CO2  (chloroplast)
   Genes: CHLREDRAFT_138180
   Note: GAP FILL; No references. Neighboring reactions and Subcellular localization prediction methods and indicate that the reaction most likely takes place in the chloroplast or cytosol or both. Gene matches with Phaeodactylum tricornutum. Genes from Phaeodactylum tricornutum.

92. ketol-acid reductoisomerase, EC 1.1.1.86
   (S)-2-Acetolactate + H+ + Reduced nicotinamide adenine dinucleotide phosphate → 2,3-Dihydroxy-3-methylbutanoate + NADP+  (chloroplast)
   Genes: CHLREDRAFT_140839

93. dihydroxy-acid dehydratase, EC 4.2.1.9
   2,3-Dihydroxy-3-methylbutanoate → 3-Methyl-2-oxobutanoic acid + H2O  (chloroplast)
   Genes: CHLREDRAFT_129639 or CHLREDRAFT_106740

94. branched-chain-amino-acid transaminase, EC 2.6.1.42
   3-Methyl-2-oxobutanoic acid + L-Glutamate → 2-Oxoglutarate + L-Valine  (chloroplast)
   Genes: CHLREDRAFT_187392

95. histidinol-phosphate transaminase, EC 2.6.1.9
   L-Glutamate + Imidazole-acetol phosphate ⇌ 2-Oxoglutarate + L-Histidinol phosphate  (chloroplast)
   Genes: CHLREDRAFT_118364 or CHLREDRAFT_186959 or CHLREDRAFT_129557 or CHLREDRAFT_146923 or CHLREDRAFT_103841

96. aspartate transaminase, EC 2.6.1.1, 2.6.1.57
   2-Oxoglutarate + L-Phenylalanine → L-Glutamate + Phenylpyruvate  (chloroplast)
   Genes: CHLREDRAFT_146923 or CHLREDRAFT_129557 or CHLREDRAFT_186959 or CHLREDRAFT_103841 or CHLREDRAFT_118364

97. glutamate-tRNA ligase, EC 6.1.1.17
   Adenosine 5'-triphosphate + L-Glutamate + tRNA(Glu) → Adenosine 5'-monophosphate + Diphosphate + L-Glutamyl-tRNA(Glu)  (chloroplast)
   Genes: CHLREDRAFT_101947 or CHLREDRAFT_54608 or CHLREDRAFT_195574 or CHLREDRAFT_195543

98. glutamyl-trna reductase, EC 1.2.1.70
   H+ + Reduced nicotinamide adenine dinucleotide phosphate + L-Glutamyl-tRNA(Glu) → L-Glutamate 1-semialdehyde + NADP+ + tRNA(Glu)  (chloroplast)
   Genes: CHLREDRAFT_183460

99. glutamate-1-semialdehyde 2,1-aminomutase, EC 5.4.3.8
   L-Glutamate 1-semialdehyde → 5-Aminolevulinate + H+  (chloroplast)
   Genes: CHLREDRAFT_194257

100. porphobilinogen synthase, EC 4.2.1.24
   2 5-Aminolevulinate + H+ → 2 H2O + Porphobilinogen  (chloroplast)
   Genes: CHLREDRAFT_186639

101. hydroxymethylbilane synthase, EC 2.5.1.61
   H2O + 4 Porphobilinogen → 4 H+ + Hydroxymethylbilane + 4 Ammonia  (chloroplast)
   Genes: CHLREDRAFT_187813 or CHLREDRAFT_194475

102. uroporphyrinogen-iii synthase, EC 4.2.1.75
   Hydroxymethylbilane → H2O + Uroporphyrinogen III  (chloroplast)
   Genes: CHLREDRAFT_195943

103. uroporphyrinogen-iii c-methyltransferase, EC 2.1.1.107
   2 S-Adenosyl-L-methionine + Uroporphyrinogen III → 2 S-Adenosyl-L-homocysteine + Dihydrosirohydrochlorin + H+  (chloroplast)
   Genes: CHLREDRAFT_191432

104. 2-methyl-6-phytylquinol methyltransferase
   S-Adenosyl-L-methionine + 2-Methyl-6-phytylquinol ⇌ S-Adenosyl-L-homocysteine + 2,3-Dimethyl-5-phytylquinol + H+  (chloroplast)
   Genes: CHLREDRAFT_113023
   Note: GAP FILL; No references. Neighboring reactions and Subcellular localization prediction methods and indicate that the reaction most likely takes place in the chloroplast. Gene matches with C. reinhardtii were identified. Genes from C. reinhardtii.

105. tocopherol o-methyltransferase, EC 2.1.1.95
   S-Adenosyl-L-methionine + delta-Tocopherol ⇌ S-Adenosyl-L-homocysteine + beta-Tocopherol + H+  (chloroplast)
   Genes: CHLREDRAFT_129990

106. tocopherol o-methyltransferase, EC 2.1.1.95
   S-Adenosyl-L-methionine + gamma-Tocopherol ⇌ S-Adenosyl-L-homocysteine + Vitamin E + H+  (chloroplast)
   Genes: CHLREDRAFT_129990

107. precorrin-2 dehydrogenase, EC 1.3.1.76
   Dihydrosirohydrochlorin + NAD+ ⇌ 2 H+ + Reduced nicotinamide adenine dinucleotide + Sirohydrochlorin  (chloroplast)
   Genes: CHLREDRAFT_191432

108. p-cumic alcohol:nad+ oxidoreductase, EC 1.2.1.8
   Betaine aldehyde + H2O + NAD+ ⇌ Betaine + 2 H+ + Reduced nicotinamide adenine dinucleotide  (chloroplast)
   Genes: CHLREDRAFT_24394

109. inositol 2-dehydrogenase, EC 1.1.1.18
   myo-Inositol + NAD+ ⇌ H+ + Reduced nicotinamide adenine dinucleotide + scyllo-Inosose  (chloroplast)
   Genes: CHLREDRAFT_153134

110. mannitol dehydrogenase, EC 1.1.1.255
   D-Mannitol + NAD+ ⇌ H+ + D-Mannose + Reduced nicotinamide adenine dinucleotide  (chloroplast)
   Genes: CHLREDRAFT_134761 or CHLREDRAFT_132186 or CHLREDRAFT_158244 or CHLREDRAFT_190510

111. ATP:D-mannose 6-phosphotransferase
   Adenosine 5'-triphosphate + D-Mannose → Adenosine 5'-diphosphate + H+ + D-Mannose 6-phosphate  (chloroplast)
   Genes: CHLREDRAFT_146575

112. mannose-6-phosphate 6-reductase, EC 1.1.1.224
   H+ + D-Mannose 6-phosphate + Reduced nicotinamide adenine dinucleotide phosphate → D-Mannitol 1-phosphate + NADP+  (chloroplast)
   Genes: CHLREDRAFT_158244

113. glyceraldehyde-3-phosphate dehydrogenase (phosphorylating), EC 1.2.1.12
   1,3-Bisphospho-D-glycerate + H+ + Reduced nicotinamide adenine dinucleotide ⇌ D-Glyceraldehyde 3-phosphate + NAD+ + Orthophosphate  (chloroplast)
   Genes: CHLREDRAFT_26265

114. triose-phosphate isomerase, EC 5.3.1.1
   Dihydroxyacetone phosphate ⇌ D-Glyceraldehyde 3-phosphate  (chloroplast)
   Genes: CHLREDRAFT_107474 or CHLREDRAFT_26265

115. fructose-bisphosphate aldolase, EC 4.1.2.13
   Dihydroxyacetone phosphate + D-Glyceraldehyde 3-phosphate ⇌ D-Fructose 1,6-bisphosphate  (chloroplast)
   Genes: CHLREDRAFT_29185 or CHLREDRAFT_24459 or CHLREDRAFT_152892

116. fructose-bisphosphatase, EC 3.1.3.11
   D-Fructose 1,6-bisphosphate + H2O → D-Fructose 6-phosphate + Orthophosphate  (chloroplast)
   Genes: CHLREDRAFT_192362 or CHLREDRAFT_24084

117. glucose-6-phosphate isomerase, EC 5.3.1.9
   D-Glucose 6-phosphate ⇌ D-Fructose 6-phosphate  (chloroplast)
   Genes: CHLREDRAFT_135220

118. transaldolase, EC 2.2.1.2
   D-Glyceraldehyde 3-phosphate + Sedoheptulose 7-phosphate ⇌ D-Erythrose 4-phosphate + D-Fructose 6-phosphate  (chloroplast)
   Genes: CHLREDRAFT_146574

119. 3-deoxy-7-phosphoheptulonate synthase, EC 2.5.1.54
   D-Erythrose 4-phosphate + H2O + Phosphoenolpyruvate → 2-Dehydro-3-deoxy-D-arabino-heptonate 7-phosphate + Orthophosphate  (chloroplast)
   Genes: CHLREDRAFT_192517

120. 3-dehydroquinate synthase, EC 4.2.3.4
   2-Dehydro-3-deoxy-D-arabino-heptonate 7-phosphate → 3-Dehydroquinate + Orthophosphate  (chloroplast)
   Genes: CHLREDRAFT_167688 or CHLREDRAFT_196549 or CHLREDRAFT_196935

121. 3-dehydroquinate dehydratase, EC 4.2.1.10
   3-Dehydroquinate → 3-Dehydroshikimate + H2O  (chloroplast)
   Genes: CHLREDRAFT_196935

122. quinate/shikimate dehydrogenase, EC 1.1.1.282
   3-Dehydroshikimate + H+ + Reduced nicotinamide adenine dinucleotide phosphate → NADP+ + Shikimate  (chloroplast)
   Genes: CHLREDRAFT_196935 or CHLREDRAFT_175746

123. shikimate kinase, EC 2.7.1.71
   Adenosine 5'-triphosphate + Shikimate → Adenosine 5'-diphosphate + H+ + Shikimate 5-phosphate  (chloroplast)
   Genes: CHLREDRAFT_132909 or CHLREDRAFT_196935 or CHLREDRAFT_182007

124. transketolase, EC 2.2.1.1
   D-Erythrose 4-phosphate + D-Xylulose 5-phosphate ⇌ D-Fructose 6-phosphate + D-Glyceraldehyde 3-phosphate  (chloroplast)
   Genes: CHLREDRAFT_141319

125. transketolase, EC 2.2.1.1
   D-Glyceraldehyde 3-phosphate + Sedoheptulose 7-phosphate ⇌ Ribose 5-phosphate + D-Xylulose 5-phosphate  (chloroplast)
   Genes: CHLREDRAFT_141319

126. ribose-5-phosphate isomerase, EC 5.3.1.6
   Ribose 5-phosphate ⇌ D-Ribulose 5-phosphate  (chloroplast)
   Genes: CHLREDRAFT_55838

127. ribulose-phosphate 3-epimerase, EC 5.1.3.1
   D-Xylulose 5-phosphate ⇌ D-Ribulose 5-phosphate  (chloroplast)
   Genes: CHLREDRAFT_6964 or CHLREDRAFT_135614

128. phosphoribulokinase, EC 2.7.1.19
   Adenosine 5'-triphosphate + D-Ribulose 5-phosphate → Adenosine 5'-diphosphate + H+ + D-Ribulose 1,5-bisphosphate  (chloroplast)
   Genes: CHLREDRAFT_195910

129. D-Ribulose 1,5-bisphosphate oxygenase, EC 4.1.1.39
   Oxygen + D-Ribulose 1,5-bisphosphate → 2-Phosphoglycolate + D-Glycerate 3-phosphate + 2 H+  (chloroplast)
   Genes: ChreCp049 or CHLREDRAFT_108283

130. phosphoglycolate phosphatase, EC 3.1.3.18
   2-Phosphoglycolate + H2O → Glycolate + Orthophosphate  (chloroplast)
   Genes: CHLREDRAFT_119356 or CHLREDRAFT_186880 or CHLREDRAFT_196298 or CHLREDRAFT_115365 or CHLREDRAFT_128353 or CHLREDRAFT_139758

131. phosphoglycerate dehydrogenase, EC 1.1.1.95
   D-Glycerate 3-phosphate + NAD+ → 3-Phosphonooxypyruvate + H+ + Reduced nicotinamide adenine dinucleotide  (chloroplast)
   Genes: CHLREDRAFT_78757

132. enoyl-[acyl-carrier-protein] reductase (nadh)[n-c8:0], EC 1.3.1.9
   trans-Oct-2-enoyl-[acp] + H+ + Reduced nicotinamide adenine dinucleotide → NAD+ + Octanoyl-[acp]  (chloroplast)
   Genes: CHLREDRAFT_122688

133. fatty-acyl-ACP hydrolase (n-C8:0), EC 3.1.2.14
   H2O + Octanoyl-[acp] → Acyl-carrier protein + H+ + Octanoic acid  (chloroplast)
   Genes: CHLREDRAFT_173519
   Note: GAP FILL; No references. Neighboring reactions and Subcellular localization prediction methods and indicate that the reaction most likely takes place in the chloroplast. Gene matches with C. reinhardtii were identified. Genes from C. reinhardtii.GPR from iRC1080

134. long-chain-fatty-acid---coa ligase, EC 6.2.1.3
   Adenosine 5'-triphosphate + CoA + Octanoic acid → Adenosine 5'-monophosphate + Octanoyl-CoA + Diphosphate  (chloroplast)
   Genes: CHLREDRAFT_188925 or CHLREDRAFT_196903 or CHLREDRAFT_123147 or CHLREDRAFT_113763

135. beta-ketoacyl-[acyl-carrier-protein] synthase i, EC 2.3.1.41
   H+ + Malonyl coenzyme A + Octanoyl-[acp] → CO2 + CoA + 3-Oxodecanoyl-[acp]  (chloroplast)
   Genes: CHLREDRAFT_119728 or CHLREDRAFT_139619